AGORA2 Staphylococcus epidermidis FRI909: Vitamin A metabolism
Organism: Staphylococcus epidermidis FRI909
4 reactions and 7 genes.

1. Retinol Dehydrogenase (All-Trans), EC 1.1.1.1, 1.1.1.105
   NAD+ + All-trans-Retinol <-> H+ + NADH + All-trans-Retinal  (cytosol)
   Genes: GSEF_RS07770 or WP_002457932.1 or GSEF_RS02730 or WP_002458223.1

2. Retinol Isomerase (11-Cis), EC 5.2.1.7
   All-trans-Retinol <-> 11-cis-retinol  (cytosol)
   Genes: WP_002457577.1

3. Long-Chain-Alcohol O-Fatty-Acyltransferase, EC 2.3.1.75, 2.3.1.76, 2.3.1.135
   Palmitoyl-CoA (n-C16:0CoA) + 11-cis-retinol <-> 11-Cis-Retinyl-Palmitate + CoA  (cytosol)
   Genes: GSEF_RS02655 or WP_002458372.1

4. Acyl-CoA:retinol O-acyltransferase
   Acyl coenzyme A + All-trans-Retinol <-> Retinyl Ester + CoA + H+  (cytosol)
   Genes: GSEF_RS02655 or WP_002458372.1

Genes: GSEF_RS02655, WP_002458372.1, GSEF_RS07770, WP_002457932.1, GSEF_RS02730, WP_002458223.1, WP_002457577.1